One carbon pool by folate in Saccharomyces cerevisiae S288C
Subsystem of Model Exported from COBRA Toolbox (hongzhonglu/yeast_GEM_multi_omics_analysis), a genome-scale metabolic model of Saccharomyces cerevisiae S288C. It holds 8 reactions and 5 genes.

1. 5,10-methylenetetrahydrofolate reductase (NADPH) (r_0080)
   5,10-methylenetetrahydrofolate + H+ + NADPH => 5-methyltetrahydrofolate + NADP(+)  (cytoplasm)
   Genes: MET13 or MET12
   Note: model.S(601,63) curated (PR #222)

2. methylenetetrahydrofolate dehydrogenase (NADP) (r_0732)
   5,10-methylenetetrahydrofolate + NADP(+) <=> 5,10-methenyl-THF + NADPH  (cytoplasm)
   Genes: ADE3

3. methenyltetrahydrofolate cyclohydrolase (r_0725)
   5,10-methenyl-THF + H2O <=> 10-formyl-THF + H+  (cytoplasm)
   Genes: ADE3

4. formate-tetrahydrofolate ligase (r_0446)
   ATP + formate + THF <=> 10-formyl-THF + ADP + phosphate  (cytoplasm)
   Genes: ADE3

5. formate-tetrahydrofolate ligase (r_0447)
   ATP + formate + THF <=> 10-formyl-THF + ADP + phosphate  (cytoplasm)
   Genes: MIS1

6. methenyltetrahydrifikate cyclohydrolase (r_0724)
   5,10-methenyl-THF + H2O <=> 10-formyl-THF + H+  (cytoplasm)
   Genes: MIS1

7. methylenetetrahydrofolate dehydrogenase (NAD) (r_0731)
   5,10-methylenetetrahydrofolate + NAD => 5,10-methenyl-THF + NADH  (cytoplasm)
   Genes: MTD1

8. methylenetetrahydrofolate dehydrogenase (NADP) (r_0733)
   5,10-methylenetetrahydrofolate + NADP(+) <=> 5,10-methenyl-THF + NADPH  (cytoplasm)
   Genes: MIS1